AGORA2 Helicobacter pylori CPY1662: CoA synthesis
Organism: Helicobacter pylori CPY1662
11 reactions and 10 genes.
Reactions are grouped by the subsystem they have in other AGORA2 strains.

- apoprotein + Coenzyme A → acyl carrier protein + proton + adenosine 3,5-bismonophosphate(4-) in the cytoplasm. acyl-carrier protein synthase (EC 2.7.8.7), encoded by HPCPY1662_RS03720. MetaNetX MNXR81542.
- 3-methyl-2-oxobutanoate + Water + 5,10-Methylenetetrahydrofolate → 2-Dehydropantoate + 5,6,7,8-Tetrahydrofolate in the cytoplasm. 3-methyl-2-oxobutanoate hydroxymethyltransferase (EC 2.1.2.11), encoded by 992015.3.447.peg. MetaNetX MNXR3626.
- 2-Dehydropantoate + proton + Nicotinamide adenine dinucleotide phosphate - reduced ⇌ Nicotinamide adenine dinucleotide phosphate + (R)-Pantoate in the cytoplasm. 2 dehydropantoate 2 reductase (EC 1.1.1.169), encoded by HPCPY1662_RS04725 or WP_001919405.1. MetaNetX MNXR1788.
- beta-alanine + ATP + (R)-Pantoate → AMP + proton + (R)-Pantothenate + Diphosphate in the cytoplasm. pantothenate synthase (EC 6.3.2.1), encoded by 992015.3.1600.peg. MetaNetX MNXR4088.
- ATP + (R)-Pantothenate → D-4-Phosphopantothenate + ADP + proton in the cytoplasm. Pantothenate Kinase (EC 2.7.1.33), encoded by 992015.3.351_9.peg. Rhea 16376; KEGG R03018; MetaNetX MNXR103050.
- D-4-Phosphopantothenate + ATP + L-cysteine → N-((R)-4-Phosphopantothenoyl)-L-cysteine + AMP + proton + Diphosphate in the cytoplasm. Phosphopantothenate-Cysteine Ligase (EC 6.3.2.-, 6.3.2.5), encoded by HPCPY1662_RS03890. Rhea 25159; KEGG R04230; MetaNetX MNXR103120.
- N-((R)-4-Phosphopantothenoyl)-L-cysteine + proton → Carbon dioxide + Pantetheine 4-phosphate in the cytoplasm. Phosphopantothenoylcysteine Decarboxylase (EC 4.1.1.36), encoded by 992015.3.333.peg. Rhea 16796; KEGG R03269; MetaNetX MNXR103098.
- ATP + proton + Pantetheine 4-phosphate → Dephospho-CoA + Diphosphate in the cytoplasm. Phosphopantetheine Adenylyltransferase (Ec 2.7.7.3), encoded by 992015.3.1460_15.peg. MetaNetX MNXR4514.
- ATP + Dephospho-CoA → ADP + Coenzyme A + proton in the cytoplasm. Dephospho Coenzyme A Kinase (EC 2.7.1.24), encoded by 992015.3.322_12.peg. Rhea 18248; KEGG R00130; MetaNetX MNXR97762.
- ATP + pantetheine ⇌ ADP + proton + Pantetheine 4-phosphate in the cytoplasm. ATP:Pantothenate 4-Phosphotransferase (EC 2.7.1.33), encoded by 992015.3.351_9.peg. MetaNetX MNXR5843.
- D-4-Phosphopantothenate + CTP + L-cysteine → N-((R)-4-Phosphopantothenoyl)-L-cysteine + CMP + proton + Diphosphate in the cytoplasm. (R)-4-Phosphopantothenate:L-Cysteine Ligase Ec:6.3.2.5, encoded by 992015.3.333.peg. MetaNetX MNXR4400.

Genes: HPCPY1662_RS03720, 992015.3.322_12.peg, HPCPY1662_RS04725, WP_001919405.1, 992015.3.447.peg, 992015.3.1600.peg, 992015.3.351_9.peg, 992015.3.333.peg, HPCPY1662_RS03890, 992015.3.1460_15.peg